Pathway: Biosynthesis of unsaturated fatty acids - Aquimarina sp. ERC-38
KEGG pathway aqe01040
Organism: Aquimarina sp. ERC-38 (Prokaryotes > Bacteria > Bacteroidota > Aquimarina)
Projected from a reference pathway through KEGG orthologs, so not all of it need apply to this organism.
Class: Metabolism > Lipid metabolism

[Reactions]
* Octadecanoyl-[acyl-carrier protein] => Oleoyl-[acyl-carrier protein]. Octadecanoyl-[acyl-carrier protein] + 2 Reduced ferredoxin + Oxygen + 2 H+ <=> Oleoyl-[acyl-carrier protein] + 2 Oxidized ferredoxin + 2 H2O (R03370, EC 1.14.19.2). Catalysed by acyl-[acyl-carrier protein] desaturase: NBT05_05445.
* Stearoyl-CoA => Oleoyl-CoA. Stearoyl-CoA + 2 Ferrocytochrome b5 + Oxygen + 2 H+ <=> Oleoyl-CoA + 2 Ferricytochrome b5 + 2 H2O (R02222, EC 1.14.19.1). Catalysed by stearoyl-CoA desaturase (Delta-9 desaturase): NBT05_14545.
* Palmitoyl-CoA => Palmitoleoyl-CoA. Palmitoyl-CoA + 2 Ferrocytochrome b5 + Oxygen + 2 H+ <=> Palmitoleoyl-CoA + 2 Ferricytochrome b5 + 2 H2O (R12173, EC 1.14.19.1). Catalysed by stearoyl-CoA desaturase (Delta-9 desaturase): NBT05_14545.
